One subsystem of AGORA2 Klebsiella pneumoniae UHKPC26, a genome-scale metabolic model of Klebsiella pneumoniae UHKPC26, version 2.01: 13 reactions and 12 genes.
Reactions are grouped by the subsystem they have in other AGORA2 strains.

1. ATP:Pantothenate 4-Phosphotransferase, EC 2.7.1.33
   ATP + pantetheine <=> ADP + H+ + Pantetheine 4-phosphate  (cytoplasm)
   Genes: 1284816.3.4768_7.peg
   MetaNetX MNXR5843

2. Phosphopantetheine Adenylyltransferase (Ec 2.7.7.3)
   ATP + H+ + Pantetheine 4-phosphate => Dephospho-CoA + Diphosphate  (cytoplasm)
   Genes: 1284816.3.2573_15.peg
   MetaNetX MNXR4514

3. Dephospho Coenzyme A Kinase, EC 2.7.1.24
   ATP + Dephospho-CoA => ADP + CoA + H+  (cytoplasm)
   Genes: 1284816.3.3261_12.peg
   Rhea 18248; KEGG R00130; MetaNetX MNXR97762

4. 2 dehydropantoate formaldehyde lyase 3 methyl 2 oxobutanoate forming
   2-Dehydropantoate <=> 3-methyl-2-oxobutanoate + formaldehyde  (cytoplasm)
   Genes: HK34_RS22345
   MetaNetX MNXR7147

5. 3-methyl-2-oxobutanoate hydroxymethyltransferase, EC 2.1.2.11
   3-methyl-2-oxobutanoate + H2O + 5,10-Methylenetetrahydrofolate => 2-Dehydropantoate + 5,6,7,8-Tetrahydrofolate  (cytoplasm)
   Genes: 1284816.3.3055.peg
   MetaNetX MNXR3626

6. 2-dehydropantoate 2-reductase, EC 1.1.1.169
   2-Dehydropantoate + H+ + NADPH => NADP+ + (R)-Pantoate  (cytoplasm)
   Genes: 1284816.3.3873.peg or 1284816.3.4857.peg

7. pantothenate synthase, EC 6.3.2.1
   beta-alanine + ATP + (R)-Pantoate => AMP + H+ + (R)-Pantothenate + Diphosphate  (cytoplasm)
   Genes: 1284816.3.3056.peg
   MetaNetX MNXR4088

8. Pantothenate Kinase, EC 2.7.1.33
   ATP + (R)-Pantothenate => D-4-Phosphopantothenate + ADP + H+  (cytoplasm)
   Genes: 1284816.3.4768_7.peg
   Rhea 16376; KEGG R03018; MetaNetX MNXR103050

9. Phosphopantothenate-Cysteine Ligase, EC 6.3.2.-, 6.3.2.5
   D-4-Phosphopantothenate + ATP + L-cysteine => N-((R)-4-Phosphopantothenoyl)-L-cysteine + AMP + H+ + Diphosphate  (cytoplasm)
   Genes: HK34_RS13790
   Rhea 25159; KEGG R04230; MetaNetX MNXR103120

10. Phosphopantothenoylcysteine Decarboxylase, EC 4.1.1.36
   N-((R)-4-Phosphopantothenoyl)-L-cysteine + H+ => CO2 + Pantetheine 4-phosphate  (cytoplasm)
   Genes: 1284816.3.2578.peg
   Rhea 16796; KEGG R03269; MetaNetX MNXR103098

11. (R)-4-Phosphopantothenate:L-Cysteine Ligase Ec:6.3.2.5
   D-4-Phosphopantothenate + CTP + L-cysteine => N-((R)-4-Phosphopantothenoyl)-L-cysteine + CMP + H+ + Diphosphate  (cytoplasm)
   Genes: 1284816.3.2578.peg
   MetaNetX MNXR4400

12. acyl-carrier protein synthase, EC 2.7.8.7
   apoprotein + CoA => acyl carrier protein + H+ + adenosine 3,5-bismonophosphate(4-)  (cytoplasm)
   Genes: HK34_RS00775
   MetaNetX MNXR81542

13. [acyl-carrier-protein] phosphodiesterase, EC 3.1.4.14
   acyl carrier protein + H2O => apoprotein + H+ + Pantetheine 4-phosphate  (cytoplasm)
   Genes: HK34_RS07190
   MetaNetX MNXR81549

Subsystem: CoA synthesis